Kluyvera_ascorbata_ATCC_33433 (opencobra/cobratoolbox): genome-scale metabolic model of Kluyvera ascorbata ATCC 33433
File Kluyvera_ascorbata_ATCC_33433.mat in the GitHub repository opencobra/cobratoolbox.

The model has 1782 reactions, 1414 metabolites and 1239 genes. Metabolites by compartment: cytosol 1219, extracellular space 195.

Subsystems (reactions, genes):
- Transport, extracellular: 237, 278
- Glycerophospholipid metabolism: 226, 31
- Exchange/demand reaction: 206, 106
- Fatty acid synthesis: 129, 15
- Nucleotide interconversion: 76, 46
- Arginine and proline metabolism: 38, 43
- Glycolysis/gluconeogenesis: 37, 57
- Cell wall biosynthesis: 37, 24
- Vitamin B12 metabolism: 33, 23
- Lipopolysaccharide biosynthesis: 30, 23
- Phenylalanine metabolism: 28, 34
- Valine, leucine, and isoleucine metabolism: 27, 25
- Pyruvate metabolism: 27, 45
- Pentose phosphate pathway: 26, 29
- Folate metabolism: 26, 22
- Reactions with no subsystem: 25, 62
- Citric acid cycle: 24, 31
- Methionine and cysteine metabolism: 24, 25
- Pyrimidine synthesis: 24, 20
- Ubiquinone and other terpenoid-quinone biosynthesis: 21, 21
- Glycine, serine, alanine, and threonine metabolism: 21, 37
- Starch and sucrose metabolism: 21, 19
- NAD metabolism: 20, 19
- Pentose and glucuronate interconversions: 18, 27
- Peptide metabolism: 18, 8
- Histidine metabolism: 17, 16
- Pyrimidine catabolism: 17, 13
- Tyrosine metabolism: 16, 33
- Fructose and mannose metabolism: 16, 20
- Propanoate metabolism: 14, 20
- Vitamin B2 metabolism: 14, 14
- Terpenoid backbone biosynthesis: 14, 9
- Glyoxylate and dicarboxylate metabolism: 14, 21
- CoA synthesis: 13, 11
- Vitamin B6 metabolism: 13, 14
- Tryptophan metabolism: 13, 14
- Aminosugar metabolism: 13, 16
- Purine synthesis: 13, 13
- Alanine and aspartate metabolism: 12, 26
- Purine catabolism: 11, 13
- Galactose metabolism: 10, 13
- Fatty acid oxidation: 9, 9
- Lysine metabolism: 9, 10
- Thiamine metabolism: 9, 10
- Heme synthesis: 9, 9
- Glutathione metabolism: 8, 14
- Glutamate metabolism: 8, 12
- Benzoate degradation: 7, 10
- Ascorbate and aldarate metabolism: 7, 7
- Urea cycle: 7, 10
- Biotin metabolism: 6, 11
- Plant polysaccharide degradation: 6, 3
- Sulfur metabolism: 6, 8
- Unassigned: 6, 8
- Others: 5, 11
- Cholesterol metabolism: 5, 4
- Nitrogen metabolism: 5, 13
- beta-Alanine metabolism: 4, 8
- Nucleotide salvage pathway: 4, 5
- Butanoate metabolism: 3, 5
- Aminobenzoate degradation: 3, 5
- Methane metabolism: 3, 2
- Tetrahydrobiopterin metabolism: 3, 3
- Miscellaneous: 3, 4
- Inositol phosphate metabolism: 3, 1
- ROS detoxification: 3, 5
- Nucleotide sugar metabolism: 2, 2
- tRNA Charging: 2, 2
- Squalene and cholesterol synthesis: 2, 3
- CoA catabolism: 2, 2
- Vitamin A metabolism: 2, 9
- Selenoamino acid metabolism: 2, 2
- Tropane, piperidine and pyridine alkaloid biosynthesis: 1, 1
- Phosphonate and phosphinate metabolism: 1, 1
- Biosynthesis of siderophore group nonribosomal peptides: 1, 2
- O-Glycan degradation: 1, 4
- Aminophosphonate metabolism: 1, 1
- Oxidative phosphorylation: 1, 1
- Lipoate metabolism: 1, 2
- Carbon fixation in photosynthetic organisms: 1, 1
- Steroid metabolism: 1, 1
- Bile acid synthesis: 1, 8

Biomass reaction biomass383: 0.0030965 10-Formyltetrahydrofolate + 0.0030965 2-Demethylmenaquinone 8 + 0.0030965 5-Methyltetrahydrofolate + 0.0030965 acyl carrier protein + 0.025011 Peptidoglycan polymer (n subunits) + 0.0030965 Adenosylcobalamin + 0.42793 L-alanine + 0.0030965 S-Adenosyl-L-methionine + 0.2467 L-argininium(1+) + 0.20083 L-asparagine + 0.20083 L-aspartate(1-) + 40.1102 ATP + 0.0030965 calcium(2+) + 0.0030965 Chloride + 0.010648 cardiolipin (tetraoctadecanoyl, n-C18:0) + 0.010648 cardiolipin (14-methyl-hexadecanoyl, anteiso-C17) + 0.010648 cardiolipin (15-methyl-hexadecanoyl, iso-C17) + 0.0030965 Coenzyme A + 0.0030965 Co2+ + 0.025011 core oligosaccharide lipid A + 0.084104 CTP + 0.0030965 Cu2+ + 0.076146 L-cysteine + 0.014629 dATP + 0.017411 dCTP + 0.017411 dGTP + DNA replication + 0.014629 dTTP + 0.0030965 Flavin adenine dinucleotide oxidized + 0.0030965 Fe2+ + 0.0030965 Fe3+ + 0.21909 L-glutamine + 0.21909 L-glutamate(1-) + 0.50987 Glycine + 0.0030965 Reduced glutathione + 0.13541 GTP + 35.5403 Water + 0.079264 L-histidine + 0.2418 L-isoleucine + 0.0030965 potassium + 0.37539 L-leucine + 0.28544 L-lysinium(1+) + 0.1278 L-methionine + 0.0030965 magnesium + 0.0030965 Mn2+ + 0.0030965 Menaquinone 8 + 0.0030965 Nicotinamide adenine dinucleotide + 0.0030965 Nicotinamide adenine dinucleotide phosphate + 0.010648 phosphatidylethanolamine (dioctadecanoyl, n-C18:0) + 0.010648 Phosphatidylethanolamine (14-methyl-hexadecanoyl, anteiso-C17) + 0.010648 Phosphatidylethanolamine (15-methyl-hexadecanoyl, iso-C17) + 0.010648 Phosphatidylglycerol (dioctadecanoyl, n-C18:0) + 0.010648 Phosphatidylglycerol (14-methyl-hexadecanoyl, anteiso-C17) + 0.010648 Phosphatidylglycerol (15-methyl-hexadecanoyl, iso-C17) + 0.15452 L-phenylalanine + 0.0030965 Protoheme + 0.18435 L-proline + Protein biosynthesis + 0.0030965 Putrescine + 0.0030965 Pyridoxal 5-phosphate + 0.0030965 Ubiquinone-8 + 0.0030965 Riboflavin + RNA transcription + 0.17946 L-serine + 0.0030965 Siroheme + 0.0030965 sulfate + 0.0030965 Spermidine + 0.0030965 5,6,7,8-Tetrahydrofolate + 0.0030965 Thiamine diphosphate + 0.21107 L-threonine + 0.047202 L-tryptophan + 0.12068 L-tyrosine + 0.025011 Undecaprenyl diphosphate + 0.090832 UTP + 0.35223 L-valine + 0.0030965 Zinc => 0.025011 Peptidoglycan polymer (n-1 subunits) + 40 ADP + 0.0030965 apoprotein + Produced biomass + 0.0030965 Cobinamide + 0.0030965 5,6-Dimethylbenzimidazole + 40 proton + 39.9969 hydrogenphosphate + 0.4846 Diphosphate